De Novo Triacylglycerol Biosynthesis TG(18:1(11Z)/20:4(5Z,8Z,11Z,14Z)/24:0) (SMP0090328, PW091348)

Organism: Rattus norvegicus
Category: Metabolite Pathway / Metabolic

Summary
A triglyceride (TG, triacylglycerol, TAG, or triacylglyceride) is an ester derived from glycerol and three fatty acids. Triglycerides are the main constituents of body fat in humans and other animals, as well as vegetable fat. They are also present in the blood to enable the bidirectional transference of adipose fat and blood glucose from the liver, and are a major component of human skin oils (Wikipedia). De novo biosynthesis of triglycerides is also known as the phosphatidic acid pathway, and it is mainly associated with the liver and adipose tissue. All membrane-localized enzymes are coloured dark green in the image. First, dihydroxyacetone phosphate (or glycerone phosphate) from glycolysis is used by the cytosolic enzyme glycerol-3-phosphate dehydrogenase [NAD(+)] to synthesize sn-glycerol 3-phosphate. Second, the mitochondrial outer membrane enzyme glycerol-3-phosphate acyltransferase esterifies an acyl-group to the sn-1 position of sn-glycerol 3-phosphate to form 1-acyl-sn-glycerol 3-phosphate (lysophosphatidic acid or LPA). The next three steps are localized to the endoplasmic reticulum membrane. The enzyme 1-acyl-sn-glycerol-3-phosphate acyltransferase converts LPA into phosphatidic acid (1,2-diacyl-sn-glycerol 3-phosphate) by esterifying an acyl-group to the sn-2 position of the glycerol backbone. Next, magnesium-dependent phosphatidate phosphatase catalyzes the conversion of phosphatidic acid into diacylglycerol. Last, the enzyme diacylglycerol O-acyltransferase synthesizes triacylglycerol from diacylglycerol and a fatty acyl-CoA.

Reactions and transport
1. NADH + Dihydroxyacetone phosphate + Hydrogen Ion => NAD + Glycerol 3-phosphate; catalysed by Glycerol-3-phosphate dehydrogenase [NAD(+)], cytoplasmic (Gpd1l)
2. Glycerol 3-phosphate + cis-Vaccenoyl-CoA => Coenzyme A + LPA(18:1(11Z)/0:0); catalysed by Glycerol-3-phosphate acyltransferase 2, mitochondrial (Gpat2)
3. Transport: LPA(18:1(11Z)/0:0) [Mitochondrial Outer Membrane] => LPA(18:1(11Z)/0:0) [Endoplasmic Reticulum Membrane]
4. Arachidonyl-CoA + LPA(18:1(11Z)/0:0) => Coenzyme A + PA(18:1(11Z)/20:4(5Z,8Z,11Z,14Z)); catalysed by 1-acylglycerol-3-phosphate O-acyltransferase 1
5. Water + PA(18:1(11Z)/20:4(5Z,8Z,11Z,14Z)) => DG(18:1(11Z)/20:4(5Z,8Z,11Z,14Z)/0:0) + Phosphate; catalysed by Lipin 2
6. Tetracosanoyl-CoA + DG(18:1(11Z)/20:4(5Z,8Z,11Z,14Z)/0:0) => Coenzyme A + TG(18:1(11Z)/20:4(5Z,8Z,11Z,14Z)/24:0); catalysed by Diacylglycerol O-acyltransferase (Dgat1)

Linked pathways
Glycolysis via Dihydroxyacetone phosphate

Proteins
Glycerol-3-phosphate dehydrogenase [NAD(+)] (Gpd1l, D3ZAP9); Glycerol-3-phosphate acyltransferase 2, mitochondrial (Gpat2, D3ZI76); 1-acylglycerol-3-phosphate O-acyltransferase 1; Lipin 2; Diacylglycerol O-acyltransferase 1 (Dgat1, Q9ERM3)

Metabolites
Arachidonyl-CoA; Coenzyme A; DG(18:1(11Z)/20:4(5Z,8Z,11Z,14Z)/0:0); Dihydroxyacetone phosphate; Glycerol 3-phosphate; Hydrogen Ion; LPA(18:1(11Z)/0:0); NAD; NADH; PA(18:1(11Z)/20:4(5Z,8Z,11Z,14Z)); Phosphate; TG(18:1(11Z)/20:4(5Z,8Z,11Z,14Z)/24:0); Tetracosanoyl-CoA; Water; cis-Vaccenoyl-CoA

References
PMID 15057822, PMID 22673903